Pathway: Glutathione metabolism - Lactococcus lactis subsp. cremoris UC509.9
KEGG pathway lli00480
Organism: Lactococcus lactis subsp. cremoris UC509.9 (Prokaryotes > Bacteria > Bacilli > Lactococcus)
Genes are placed on KEGG's reference pathway by orthology. The organism may not use every step.
Class: Metabolism > Metabolism of other amino acids

## Reactions
- NADPH + Glutathione disulfide => NADP+ + Glutathione. 2 Glutathione + NADP+ <=> Glutathione disulfide + NADPH + H+ (R00115, EC 1.8.1.7). Catalysed by glutathione reductase (NADPH): gshR (uc509_0875).
- Glutathione => Glutathione disulfide. Hydrogen peroxide + 2 Glutathione <=> Glutathione disulfide + 2 H2O (R00274, EC 1.11.1.9). Catalysed by glutathione peroxidase: gpo (uc509_1388).
- Cys-Gly => Glycine + L-Cysteine. Cys-Gly + H2O <=> L-Cysteine + Glycine (R00899, EC 3.4.11.2). Catalysed by aminopeptidase N: pepN (uc509_0315).
- R-S-Cysteinylglycine => S-Substituted L-cysteine + Glycine. R-S-Cysteinylglycine + H2O <=> S-Substituted L-cysteine + Glycine (R04951, EC 3.4.11.2). Catalysed by aminopeptidase N: pepN.
- NADP+ => NADPH. Isocitrate + NADP+ <=> 2-Oxoglutarate + CO2 + NADPH + H+ (R00267, EC 1.1.1.42). Catalysed by isocitrate dehydrogenase: icd (uc509_0666).
- NADP+ => NADPH. 6-Phospho-D-gluconate + NADP+ <=> D-Ribulose 5-phosphate + CO2 + NADPH + H+ (R01528, EC 1.1.1.44). Catalysed by 6-phosphogluconate dehydrogenase: gnd (uc509_0628), gntZ (uc509_2164).
- NADP+ => NADPH. beta-D-Glucose 6-phosphate + NADP+ <=> D-Glucono-1,5-lactone 6-phosphate + NADPH + H+ (R02736, EC 1.1.1.363, 1.1.1.49). Catalysed by glucose-6-phosphate 1-dehydrogenase: uc509_2193.
